Cecum.out.p_ctg.gfa.seq.fa.len.circular.fa.120 (ParkinsonLab/ChickenGIT_modeling): 8-amino-7-oxononanoate biosynthesis IV
Organism: an organism or community that the file does not name
27 reactions and 2 genes.

reaction | equation | compartment | EC | gene rule | PMID
rxn05324_c0: Dodecanoyl-[acyl-carrier protein]:malonyl-CoA C-acyltransferase(decarboxylating, oxoacyl- and enoyl-reducing) | H+ + NADH + (2E)-Dodecenoyl-[acp] -> NAD + Dodecanoyl-ACP | cytosol | 2.3.1.85, 2.3.1.86 | Cecum_out_p_ctg_gfa_seq_fa_len_circular__190660_189896 or Cecum_out_p_ctg_gfa_seq_fa_len_circular__73314_72046 | -
rxn05329_c0: (3R)-3-Hydroxybutanoyl-[acyl-carrier-protein] hydro-lyase | (R)-3-Hydroxybutanoyl-[acyl-carrier protein] -> H2O + But-2-enoyl-[acyl-carrier protein] | cytosol | 4.2.1.59, 4.2.1.58, 4.2.1.60, 4.2.1.61 | - | -
rxn05322_c0: Butyryl-[acyl-carrier protein]:malonyl-CoA C-acyltransferase(decarboxylating, oxoacyl- and enoyl-reducing) | H+ + NADH + But-2-enoyl-[acyl-carrier protein] -> NAD + Butyryl-ACP | cytosol | 2.3.1.85, 2.3.1.86 | Cecum_out_p_ctg_gfa_seq_fa_len_circular__190660_189896 or Cecum_out_p_ctg_gfa_seq_fa_len_circular__73314_72046 | -
rxn07981_c0: 3-hydroxyacyl-[acyl-carrier-protein] dehydratase (n-C4:0) | (R)-3-Hydroxyacyl-[acyl-carrier protein] <-> H2O + But-2-enoyl-[acyl-carrier protein] | cytosol | 4.2.1.59, 4.2.1.58, 4.2.1.60, 4.2.1.61 | - | -
rxn05330_c0: (3R)-3-Hydroxybutanoyl-[acyl-carrier-protein] hydro-lyase | D-3-Hydroxyhexanoyl-[acp] <-> H2O + (2E)-Hexenoyl-[acp] | cytosol | 2.3.1.85, 2.3.1.86 | Cecum_out_p_ctg_gfa_seq_fa_len_circular__73314_72046 | -
rxn05326_c0: Hexanoyl-[acyl-carrier protein]:malonyl-CoA C-acyltransferase(decarboxylating, oxoacyl- and enoyl-reducing) | H+ + NADH + (2E)-Hexenoyl-[acp] -> NAD + Hexanoyl-ACP | cytosol | 2.3.1.85, 2.3.1.86 | Cecum_out_p_ctg_gfa_seq_fa_len_circular__190660_189896 or Cecum_out_p_ctg_gfa_seq_fa_len_circular__73314_72046 | -
rxn05332_c0: (3R)-3-Hydroxypalmitoyl-[acyl-carrier-protein] hydro-lyase | R-3-hydroxypalmitoyl-acyl-carrierprotein- <-> H2O + (2E)-Hexadecenoyl-[acp] | cytosol | 2.3.1.85, 2.3.1.86 | Cecum_out_p_ctg_gfa_seq_fa_len_circular__73314_72046 | -
rxn05328_c0: Hexadecanoyl-[acyl-carrier protein]:malonyl-CoA C-acyltransferase(decarboxylating, oxoacyl- and enoyl-reducing) | H+ + NADH + (2E)-Hexadecenoyl-[acp] -> NAD + hexadecanoyl-acp | cytosol | 2.3.1.85, 2.3.1.86 | Cecum_out_p_ctg_gfa_seq_fa_len_circular__190660_189896 or Cecum_out_p_ctg_gfa_seq_fa_len_circular__73314_72046 | -
rxn08392_c0: trans hexadecenoyl-[acp] reductase | H+ + NADH + (2E)-Hexadecenoyl-[acp] -> NAD + Palmitoyl-ACP | cytosol | 1.3.1.9 | Cecum_out_p_ctg_gfa_seq_fa_len_circular__190660_189896 | -
rxn05333_c0: (3R)-3-Hydroxybutanoyl-[acyl-carrier-protein] hydro-lyase | (R)-3-Hydroxydecanoyl-[acyl-carrier protein] <-> H2O + (2E)-Decenoyl-[acp] | cytosol | 2.3.1.85, 2.3.1.86 | Cecum_out_p_ctg_gfa_seq_fa_len_circular__73314_72046 | -
rxn05327_c0: Decanoyl-[acyl-carrier protein]:malonyl-CoA C-acyltransferase(decarboxylating, oxoacyl- and enoyl-reducing) | H+ + NADH + (2E)-Decenoyl-[acp] -> NAD + Decanoyl-ACP | cytosol | 2.3.1.85, 2.3.1.86 | Cecum_out_p_ctg_gfa_seq_fa_len_circular__190660_189896 or Cecum_out_p_ctg_gfa_seq_fa_len_circular__73314_72046 | -
rxn05334_c0: (3R)-3-Hydroxybutanoyl-[acyl-carrier-protein] hydro-lyase | (R)-3-Hydroxyoctanoyl-[acyl-carrier protein] -> H2O + (2E)-Octenoyl-[acp] | cytosol | 2.3.1.85, 2.3.1.86 | Cecum_out_p_ctg_gfa_seq_fa_len_circular__73314_72046 | -
rxn05325_c0: Octanoyl-[acyl-carrier protein]:malonyl-CoA C-acyltransferase(decarboxylating, oxoacyl- and enoyl-reducing) | H+ + NADH + (2E)-Octenoyl-[acp] -> NAD + Octanoyl-ACP | cytosol | 2.3.1.85, 2.3.1.86 | Cecum_out_p_ctg_gfa_seq_fa_len_circular__190660_189896 or Cecum_out_p_ctg_gfa_seq_fa_len_circular__73314_72046 | -
rxn05335_c0: (3R)-3-Hydroxypalmitoyl-[acyl-carrier-protein] hydro-lyase | HMA <-> H2O + (2E)-Tetradecenoyl-[acp] | cytosol | 2.3.1.85, 2.3.1.86 | Cecum_out_p_ctg_gfa_seq_fa_len_circular__73314_72046 | -
rxn05323_c0: Tetradecanoyl-[acyl-carrier protein]:malonyl-CoA C-acyltransferase(decarboxylating, oxoacyl- and enoyl-reducing) | H+ + NADH + (2E)-Tetradecenoyl-[acp] -> NAD + Myristoyl-ACP | cytosol | 2.3.1.85, 2.3.1.86 | Cecum_out_p_ctg_gfa_seq_fa_len_circular__190660_189896 or Cecum_out_p_ctg_gfa_seq_fa_len_circular__73314_72046 | -
rxn05994_c0: acyl-[acyl-carrier-protein]:NAD+ oxidoreductase | H+ + NADH + trans-2,3-Dehydroacyl-[acyl-carrier protein] -> NAD + Acyl-[acyl-carrier protein] | cytosol | 1.3.1.9 | Cecum_out_p_ctg_gfa_seq_fa_len_circular__190660_189896 | -
rxn06698_c0: (3R)-3-Hydroxypalmitoyl-[acyl-carrier protein] hydro-lyase | R-3-hydroxypalmitoyl-acyl-carrierprotein- <-> H2O + 2-Hexadecenoyl-[acyl-carrier protein] | cytosol | 4.2.1.59, 4.2.1.58, 4.2.1.60, 4.2.1.61 | - | -
rxn07579_c0: rxn07579 | H+ + NADH + (2E)-Octadecenoyl-[acp] -> NAD + Stearoyl-[acyl-carrier protein] | cytosol | 1.3.1.9 | Cecum_out_p_ctg_gfa_seq_fa_len_circular__190660_189896 | -
rxn07976_c0: 3-hydroxyacyl-[acyl-carrier-protein] dehydratase (n-C12:1) | (R)-3-hydroxy-cis-dodec-5-enoyl-[acyl-carrier protein] -> H2O + trans-3-cis-5-dodecenoyl-[acyl-carrier protein] | cytosol | 4.2.1.59, 4.2.1.58, 4.2.1.60, 4.2.1.61 | - | -
rxn08386_c0: enoyl-[acyl-carrier-protein] reductase (NADH) (n-C12:1) | H+ + NADH + trans-3-cis-5-dodecenoyl-[acyl-carrier protein] <-> NAD + cis-dodec-5-enoyl-[acyl-carrier protein] | cytosol | 1.3.1.9 | Cecum_out_p_ctg_gfa_seq_fa_len_circular__190660_189896 | -
rxn07977_c0: 3-hydroxyacyl-[acyl-carrier-protein] dehydratase (n-C14:1) | (R)-3-hydroxy-cis-myristol-7-eoyl-[acyl-carrier protein] -> H2O + trans-3-cis-7-myristoleoyl-[acyl-carrier protein] | cytosol | 4.2.1.59, 4.2.1.58, 4.2.1.60, 4.2.1.61 | - | -
rxn08390_c0: enoyl-[acyl-carrier-protein] reductase (NADH) (n-C14:1) | H+ + NADH + trans-3-cis-7-myristoleoyl-[acyl-carrier protein] <-> NAD + Tetradecenoyl-ACP | cytosol | 1.3.1.9 | Cecum_out_p_ctg_gfa_seq_fa_len_circular__190660_189896 | -
rxn07978_c0: 3-hydroxyacyl-[acyl-carrier-protein] dehydratase (n-C16:1) | (R)-3-hydroxy-cis-palm-9-eoyl-[acyl-carrier protein] -> H2O + trans-3-cis-9-palmitoleoyl-[acyl-carrier protein] | cytosol | 4.2.1.59, 4.2.1.58, 4.2.1.60, 4.2.1.61 | - | -
rxn08394_c0: enoyl-[acyl-carrier-protein] reductase (NADH) (n-C16:1) | H+ + NADH + trans-3-cis-9-palmitoleoyl-[acyl-carrier protein] <-> NAD + Hexadecenoyl-ACP | cytosol | 1.3.1.9 | Cecum_out_p_ctg_gfa_seq_fa_len_circular__190660_189896 | -
rxn07979_c0: 3-hydroxyacyl-[acyl-carrier-protein] dehydratase (n-C18:0) | R-3-Hydroxyoctadecanoyl-acyl-carrierprotein- -> H2O + trans-octadec-2-enoyl-[acyl-carrier protein] | cytosol | 4.2.1.59, 4.2.1.58, 4.2.1.60, 4.2.1.61 | - | -
rxn07980_c0: 3-hydroxyacyl-[acyl-carrier-protein] dehydratase (n-C18:1) | (R)-3-hydroxy-cis-vacc-11-enoyl-[acyl-carrier protein] -> H2O + trans-3-cis-11-vacceoyl-[acyl-carrier protein] | cytosol | 4.2.1.59, 4.2.1.58, 4.2.1.60, 4.2.1.61 | - | -
rxn08398_c0: enoyl-[acyl-carrier-protein] reductase (NADH) (n-C18:1) | H+ + NADH + trans-3-cis-11-vacceoyl-[acyl-carrier protein] <-> NAD + Octadecenoyl-ACP | cytosol | 1.3.1.9 | Cecum_out_p_ctg_gfa_seq_fa_len_circular__190660_189896 | -